Aromatic Compounds Degradation, B Ketoadipate pathway in an organism or community that the file does not name
Subsystem of CP022560 (sDiegoMart/coralme), a genome-scale metabolic model of an organism or community that the file does not name. It holds 12 reactions and 16 genes.
The model file names no subsystems; reactions are grouped by the subsystem or pathway that their identifiers have in BiGG, VMH, KEGG or MetaCyc, so a group may be only a fragment of its pathway.

1. 4 hydroxybenzoate NADPHoxygen oxidoreductase  3 hydroxylating, EC 1.14.13.2, 1.14.13.33
   O2 + H+ + Nicotinamide adenine dinucleotide phosphate - reduced + 4-Hydroxybenzoate -> H2O + Nicotinamide adenine dinucleotide phosphate + 3,4-Dihydroxybenzoate  (cytosol)
   Genes: G_PA14_03050 [CHR26_21060]

2. Protocatechuate 3 4 dioxygenase, EC 1.13.11.3
   O2 + 3,4-Dihydroxybenzoate -> 2 H+ + Cis,cis-Butadiene-1,2,4-tricarboxylate  (cytosol)
   Genes: G_PA14_01900 [CHR26_12055] and G_PA14_01910 [CHR26_12060]

3. 3 carboxy cis cis muconate cycloisomerase, EC 5.5.1.2
   H+ + Cis,cis-Butadiene-1,2,4-tricarboxylate -> 4-Carboxymuconolactone  (cytosol)
   Genes: G_PA14_02830 [CHR26_13240]

4. 4-CARBOXYMUCONOLACTONE-DECARBOXYLASE-RXN, EC 4.1.1.44
   H+ + 4-Carboxymuconolactone -> CO2 + 5-Oxo-4,5-dihydrofuran-2-acetate  (cytosol)
   Genes: G_PA14_02850 [CHR26_13250]

5. Mucolactone isomerase, EC 5.3.3.4
   Mucolactone <-> 5-Oxo-4,5-dihydrofuran-2-acetate  (cytosol)
   Genes: G_PA14_32230 [CHR26_20330]

6. 3-oxoadipate enol-lactone hydrolase, EC 3.1.1.24
   H2O + 5-Oxo-4,5-dihydrofuran-2-acetate -> H+ + 3-Oxoadipate  (cytosol)
   Genes: G_PA14_02840 [CHR26_13245]

7. 3-oxoadipate CoA-transferase, EC 2.8.3.6, 2.8.3.5
   Succinyl-CoA + 3-Oxoadipate -> 3-Oxoadipyl-CoA + Succinate  (cytosol)
   Genes: G_PA14_38660 [CHR26_21735] and G_PA14_38640 [CHR26_21740]

8. Benzoate 1,2-dioxygenase, EC 1.14.12.10, 1.14.12.-, 1.18.1.-
   O2 + H+ + Nicotinamide adenine dinucleotide - reduced + Benzoate -> Nicotinamide adenine dinucleotide + Cis-1,2-Dihydroxycyclohexa-3,5-diene-1-carboxylate  (cytosol)
   Genes: G_PA14_32080 [CHR26_21945] and G_PA14_32100 [CHR26_21950] and G_PA14_32110 [CHR26_21955]

9. 1,2-dihydrodihydroxybenzoate dehydrogenase, EC 1.3.1.25, 1.3.1.-
   Nicotinamide adenine dinucleotide + Cis-1,2-Dihydroxycyclohexa-3,5-diene-1-carboxylate -> Nicotinamide adenine dinucleotide - reduced + CO2 + Catechol  (cytosol)
   Genes: G_PA14_32130 [CHR26_21960]

10. Catechol 1,2-dioxygenase;, EC 1.13.11.1
   O2 + Catechol -> 2 H+ + Cis,cis-Muconate  (cytosol)
   Genes: G_PA14_32240 [CHR26_20335]

11. Muconate cycloisomerase, EC 5.5.1.1
   H+ + Cis,cis-Muconate <-> Mucolactone  (cytosol)
   Genes: G_PA14_32220 [CHR26_20325]

12. Dehydroshikimate dehydratase, EC 4.2.1.118, 1.13.11.27
   3-Dehydroshikimate -> H2O + 3,4-Dihydroxybenzoate  (cytosol)
   Genes: G_PA14_03000 [CHR26_26705]